Transport, Inner Membrane in Vibrio tubiashii ATCC 19109
Subsystem of KBase model GCF_000772105.1, a genome-scale metabolic model of Vibrio tubiashii ATCC 19109. It holds 43 reactions and 65 genes.
The model file names no subsystems; reactions are grouped by the subsystem or pathway that their identifiers have in BiGG, VMH, KEGG or MetaCyc, so a group may be only a fragment of its pathway.

1. Cob(1)alamin transport via ABC system, EC 3.6.3.33
   H2O [cytosol] + ATP [cytosol] + Cbl [extracellular space] => ADP [cytosol] + Phosphate [cytosol] + H+ [cytosol] + Cbl [cytosol]
   Genes: btuC and IX91_RS14185 and btuF and btuD

2. D-glucosamine transport via PEP:Pyr PTS
   Phosphoenolpyruvate [cytosol] + GLUM [extracellular space] <=> Pyruvate [cytosol] + D-Glucosamine phosphate [cytosol]
   Genes: ptsI

3. D-fructose transport via PEP:Pyr PTS
   Phosphoenolpyruvate [cytosol] + D-Fructose [extracellular space] <=> Pyruvate [cytosol] + D-fructose-1-phosphate [cytosol]
   Genes: fruA and IX91_RS05585 and IX91_RS05565 and ptsI and IX91_RS05580 and fruB

4. mannitol transport via PEP:Pyr PTS
   Phosphoenolpyruvate [cytosol] + D-Mannitol [extracellular space] <=> Pyruvate [cytosol] + D-mannitol-1-phosphate [cytosol]
   Genes: ptsI and IX91_RS01895

5. maltose transport via PEP:Pyr PTS
   Phosphoenolpyruvate [cytosol] + Maltose [extracellular space] <=> Pyruvate [cytosol] + maltose-6-phosphate [cytosol]
   Genes: (IX91_RS22015 and IX91_RS10485) or ptsI

6. sucrose transport via PEP:Pyr PTS
   Phosphoenolpyruvate [cytosol] + Sucrose [extracellular space] <=> Pyruvate [cytosol] + 6-Phosphosucrose [cytosol]
   Genes: IX91_RS06335 and ptsI

7. Galactitol transport via PEP:Pyr PTS
   Phosphoenolpyruvate [cytosol] + Dulcose [extracellular space] <=> Pyruvate [cytosol] + Galactitol 1-phosphate [cytosol]
   Genes: ptsI

8. N-Acetyl-D-glucosamine transport via PEP:Pyr PTS
   Phosphoenolpyruvate [cytosol] + N-Acetyl-D-glucosamine [extracellular space] <=> Pyruvate [cytosol] + N-Acetyl-D-glucosamine 6-phosphate [cytosol]
   Genes: ptsI and nagE and nagE and IX91_RS22525 and nagE

9. arbutin transport via PEP:Pyr PTS
   Phosphoenolpyruvate [cytosol] + Ursin [extracellular space] <=> Pyruvate [cytosol] + Arbutin-6P [cytosol]
   Genes: ptsI and IX91_RS09875

10. D-sorbitol transport via PEP:Pyr PTS
   Phosphoenolpyruvate [cytosol] + Sorbitol [extracellular space] <=> Pyruvate [cytosol] + Sorbitol 6-phosphate [cytosol]
   Genes: ptsI

11. D-mannose transport via PEP:Pyr PTS
   Phosphoenolpyruvate [cytosol] + D-Mannose [extracellular space] <=> Pyruvate [cytosol] + D-mannose-6-phosphate [cytosol]
   Genes: ptsI

12. D-glucose transport via PEP:Pyr PTS
   D-Glucose [extracellular space] + Phosphoenolpyruvate [cytosol] <=> Pyruvate [cytosol] + D-glucose-6-phosphate [cytosol]
   Genes: (ptsG and ptsG) or (ptsG and ptsI and ptsG)

13. trehalose transport via PEP:Pyr PTS
   Phosphoenolpyruvate [cytosol] + TRHL [extracellular space] <=> Pyruvate [cytosol] + Trehalose 6-phosphate [cytosol]
   Genes: treB and ptsI

14. ATP phosphohydrolase (glycerol-3-phosphate-importing), EC 3.6.3.20, 7.6.2.j
   H2O [cytosol] + ATP [cytosol] + Glycerol-3-phosphate [extracellular space] => ADP [cytosol] + Phosphate [cytosol] + H+ [cytosol] + Glycerol-3-phosphate [cytosol]
   Genes: IX91_RS03350 or IX91_RS03360 or (IX91_RS03370 and IX91_RS03355)

15. Na+/glutamate symport
   L-Glutamate [extracellular space] + Na+ [extracellular space] <=> L-Glutamate [cytosol] + Na+ [cytosol]
   Genes: IX91_RS03785 and gltS and IX91_RS08865

16. Succintate transport via proton symport (3 H)
   Succinate [extracellular space] + 3 H+ [extracellular space] <=> Succinate [cytosol] + 3 H+ [cytosol]
   Genes: IX91_RS00990

17. nonpolar-amino-acid-transporting ATPase, EC 3.6.3.22
   H2O [cytosol] + ATP [cytosol] + L-Methionine [extracellular space] => ADP [cytosol] + Phosphate [cytosol] + L-Methionine [cytosol] + H+ [cytosol]
   Genes: IX91_RS11510 and IX91_RS11515

18. ATP phosphohydrolase (polar-amino-acid-importing), EC 3.6.3.21
   H2O [cytosol] + ATP [cytosol] + L-Histidine [extracellular space] => ADP [cytosol] + Phosphate [cytosol] + H+ [cytosol] + L-Histidine [cytosol]
   Genes: IX91_RS09335

19. ethanesulfonate transport via ABC system
   H2O [cytosol] + ATP [cytosol] + ethanesulfonate [extracellular space] => ADP [cytosol] + Phosphate [cytosol] + H+ [cytosol] + ethanesulfonate [cytosol]
   Genes: IX91_RS19565

20. ATP phosphohydrolase (taurine-importing), EC 3.6.3.36, 3.A.1.17.-
   H2O [cytosol] + ATP [cytosol] + Taurine [extracellular space] => ADP [cytosol] + Phosphate [cytosol] + H+ [cytosol] + Taurine [cytosol]
   Genes: IX91_RS19565 or IX91_RS18075

21. spermidine transport via ABC system, EC 3.6.3.31
   H2O [cytosol] + ATP [cytosol] + Spermidine [extracellular space] => ADP [cytosol] + Phosphate [cytosol] + H+ [cytosol] + Spermidine [cytosol]
   Genes: potA and potB and IX91_RS07465 and IX91_RS07470 and potC

22. D-methionine transport via ABC system, EC 7.4.2.j
   H2O [cytosol] + ATP [cytosol] + D-Methionine [extracellular space] => ADP [cytosol] + Phosphate [cytosol] + H+ [cytosol] + D-Methionine [cytosol]
   Genes: IX91_RS11510 and IX91_RS11515

23. L-asparate transport via proton symport (3 H)
   L-Aspartate [extracellular space] + 3 H+ [extracellular space] <=> L-Aspartate [cytosol] + 3 H+ [cytosol]
   Genes: IX91_RS00990

24. ATP phosphohydrolase (polar-amino-acid-importing), EC 3.6.3.21
   H2O [cytosol] + ATP [cytosol] + L-Lysine [extracellular space] => ADP [cytosol] + Phosphate [cytosol] + L-Lysine [cytosol] + H+ [cytosol]
   Genes: IX91_RS22060 and IX91_RS09345

25. putrescine transport via ABC system, EC 3.6.3.31
   H2O [cytosol] + ATP [cytosol] + Putrescine [extracellular space] => ADP [cytosol] + Phosphate [cytosol] + H+ [cytosol] + Putrescine [cytosol]
   Genes: potA and potB and IX91_RS07465 and IX91_RS07470 and potC

26. 3-phenylpropionate transport via proton symport, reversible
   H+ [extracellular space] + Phenylpropanoate [extracellular space] <=> H+ [cytosol] + Phenylpropanoate [cytosol]
   Genes: IX91_RS00915

27. ATP phosphohydrolase (disaccharide-importing), EC 3.6.3.18
   H2O [cytosol] + ATP [cytosol] + Amylotriose [extracellular space] => ADP [cytosol] + Phosphate [cytosol] + H+ [cytosol] + Amylotriose [cytosol]
   Genes: (IX91_RS22015 and IX91_RS10485) or (malG and malE and IX91_RS03015 and malE and malF and malK)

28. ATP phosphohydrolase (polar-amino-acid-importing), EC 3.6.3.21
   H2O [cytosol] + ATP [cytosol] + L-Aspartate [extracellular space] => ADP [cytosol] + Phosphate [cytosol] + L-Aspartate [cytosol] + H+ [cytosol]
   Genes: IX91_RS07180 and IX91_RS07185 and IX91_RS07175

29. Maltose-ABC transport, EC 3.6.3.18, 3.6.3.19, 3.A.1.1.-
   H2O [cytosol] + ATP [cytosol] + Maltose [extracellular space] => ADP [cytosol] + Phosphate [cytosol] + H+ [cytosol] + Maltose [cytosol]
   Genes: (IX91_RS22015 and IX91_RS10485) or (malK and IX91_RS03015) or (malG and malE and malE and malF)

30. ATP phosphohydrolase (polar-amino-acid-importing), EC 3.6.3.21
   H2O [cytosol] + ATP [cytosol] + L-Glutamate [extracellular space] => ADP [cytosol] + Phosphate [cytosol] + L-Glutamate [cytosol] + H+ [cytosol]
   Genes: IX91_RS07180 and IX91_RS07185 and IX91_RS07175

31. Isethionate transport via ABC system
   H2O [cytosol] + ATP [cytosol] + Isethionate [extracellular space] => ADP [cytosol] + Phosphate [cytosol] + H+ [cytosol] + Isethionate [cytosol]
   Genes: IX91_RS19565

32. butanesulfonate transport via ABC system
   H2O [cytosol] + ATP [cytosol] + butanesulfonate [extracellular space] => ADP [cytosol] + Phosphate [cytosol] + H+ [cytosol] + butanesulfonate [cytosol]
   Genes: IX91_RS19565

33. Glycine betaine transport via ABC system, EC 3.A.1.12.-
   H2O [cytosol] + ATP [cytosol] + BET [extracellular space] => ADP [cytosol] + Phosphate [cytosol] + H+ [cytosol] + BET [cytosol]
   Genes: (IX91_RS21790 and choV) or (IX91_RS18425 and IX91_RS24065 and IX91_RS23870)

34. formate transport in via proton symport
   Formate [extracellular space] + H+ [extracellular space] <=> Formate [cytosol] + H+ [cytosol]
   Genes: focA and focA

35. nonpolar-amino-acid-transporting ATPase, EC 3.6.3.22
   H2O [cytosol] + ATP [cytosol] + L-Proline [extracellular space] => ADP [cytosol] + Phosphate [cytosol] + H+ [cytosol] + L-Proline [cytosol]
   Genes: (IX91_RS21790 and choV) or (IX91_RS18425 and IX91_RS24065 and IX91_RS23870)

36. monosaccharide-transporting ATPase, EC 3.6.3.17
   H2O [cytosol] + ATP [cytosol] + D-Ribose [extracellular space] => ADP [cytosol] + Phosphate [cytosol] + H+ [cytosol] + D-Ribose [cytosol]
   Genes: rbsD and rbsB and rbsA and IX91_RS06265 and rbsC

37. sulfoacetate transport via ABC system
   H2O [cytosol] + ATP [cytosol] + Sulfoacetate [extracellular space] => ADP [cytosol] + Phosphate [cytosol] + H+ [cytosol] + Sulfoacetate [cytosol]
   Genes: IX91_RS19565

38. maltohexaose transport via ABC system
   H2O [cytosol] + ATP [cytosol] + Maltohexaose [extracellular space] => ADP [cytosol] + Phosphate [cytosol] + H+ [cytosol] + Maltohexaose [cytosol]
   Genes: (IX91_RS22015 and IX91_RS10485) or malF or malG or (malK and IX91_RS03015) or (malE and malE)

39. methanesulfonate transport via ABC system
   H2O [cytosol] + ATP [cytosol] + methanesulfonate [extracellular space] => ADP [cytosol] + Phosphate [cytosol] + H+ [cytosol] + methanesulfonate [cytosol]
   Genes: IX91_RS19565

40. thiamine transport via ABC system, EC 7.6.2.p
   H2O [cytosol] + ATP [cytosol] + Thiamin [extracellular space] => ADP [cytosol] + Phosphate [cytosol] + H+ [cytosol] + Thiamin [cytosol]
   Genes: thiQ and thiP and thiB

41. manganese transport in via proton symport, EC 2.A.55.-.-
   Mn2+ [extracellular space] + H+ [extracellular space] => Mn2+ [cytosol] + H+ [cytosol]

42. ornithine transport via ABC system, EC 3.6.3.21
   H2O [cytosol] + ATP [cytosol] + Ornithine [extracellular space] => ADP [cytosol] + Phosphate [cytosol] + Ornithine [cytosol] + H+ [cytosol]
   Genes: IX91_RS22060 and IX91_RS09345

43. arginine/ornithine antiporter
   L-Arginine [extracellular space] + Ornithine [cytosol] <=> L-Arginine [cytosol] + Ornithine [extracellular space]
   Genes: IX91_RS08500 and IX91_RS10225 and IX91_RS00985